Cardiolipin Biosynthesis CL(14:0/22:6(4Z,7Z,10Z,13Z,16Z,19Z)/16:0/18:1(9Z)) (SMP0221350, PW223043)

Organism: Homo sapiens
Category: Metabolite Pathway / Metabolic

Description:
Cardiolipin (CL) is an important component of the inner mitochondrial membrane where it constitutes about 20% of the total lipid composition. It is essential for the optimal function of numerous enzymes that are involved in mitochondrial energy metabolism (Wikipedia). Cardiolipin biosynthesis occurs mainly in the mitochondria, but there also exists an alternative synthesis route for CDP-diacylglycerol that takes place in the endoplasmic reticulum. This second route may supplement this pathway. All membrane-localized enzymes are coloured dark green in the image. First, dihydroxyacetone phosphate (or glycerone phosphate) from glycolysis is used by the cytosolic enzyme glycerol-3-phosphate dehydrogenase [NAD(+)] to synthesize sn-glycerol 3-phosphate. Second, the mitochondrial outer membrane enzyme glycerol-3-phosphate acyltransferase esterifies an acyl-group to the sn-1 position of sn-glycerol 3-phosphate to form 1-acyl-sn-glycerol 3-phosphate (lysophosphatidic acid or LPA). Third, the enzyme 1-acyl-sn-glycerol-3-phosphate acyltransferase converts LPA into phosphatidic acid (PA or 1,2-diacyl-sn-glycerol 3-phosphate) by esterifying an acyl-group to the sn-2 position of the glycerol backbone. PA is then transferred to the inner mitochondrial membrane to continue cardiolipin synthesis. Fourth, magnesium-dependent phosphatidate cytidylyltransferase catalyzes the conversion of PA into CDP-diacylglycerol. Fifth, CDP-diacylglycerol--glycerol-3-phosphate 3-phosphatidyltransferase synthesizes phosphatidylglycerophosphate (PGP). Sixth, phosphatidylglycerophosphatase and protein-tyrosine phosphatase dephosphorylates PGP to form phosphatidylglycerol (PG). Last, cardiolipin synthase catalyzes the synthesis of cardiolipin by transferring a phosphatidyl group from a second CDP-diacylglycerol to PG. It requires a divalent metal cation cofactor.

Reactions among these elements:
1. Dihydroxyacetone phosphate + NADH => Glycerol 3-phosphate + NAD; enzyme: Glycerol-3-phosphate dehydrogenase [NAD(+)], cytoplasmic (GPD1)
2. CDP-DG(14:0/18:1(9Z)) + Glycerol 3-phosphate => PGP(14:0/18:1(9Z)) + Cytidine monophosphate; enzyme: CDP-diacylglycerol--glycerol-3-phosphate 3-phosphatidyltransferase, mitochondrial
3. Tetradecanoyl-CoA  + Glycerol 3-phosphate => Coenzyme A + LysoPA(14:0/0:0); enzyme: Glycerol-3-phosphate acyltransferase (GPAM), glycerol-3-phosphate acyltransferase
4. LysoPA(14:0/0:0) + Oleoyl-CoA => Coenzyme A + PA(14:0/18:1(9Z)); enzyme: 1-Acyl-sn-glycerol-3-phosphate acyltransferase epsilon

Proteins:
Glycerol-3-phosphate dehydrogenase [NAD(+)], cytoplasmic (GPD1, P21695); 1-Acyl-sn-glycerol-3-phosphate acyltransferase epsilon (AGPAT5, Q9NUQ2); Phosphatidate cytidylyltransferase 2 (CDS2, O95674); CDP-diacylglycerol--glycerol-3-phosphate 3-phosphatidyltransferase, mitochondrial (PGS1, Q32NB8); Phosphatidylglycerophosphatase and protein-tyrosine phosphatase 1 (PTPMT1, Q8WUK0); Cardiolipin synthase (CRLS1, Q9UJA2); Glycerol-3-phosphate acyltransferase

Genes in the diagram:
GPAM

Metabolites:
CDP-DG(14:0/18:1(9Z)); Coenzyme A; Cytidine monophosphate; Cytidine triphosphate; Dihydroxyacetone phosphate; Glycerol 3-phosphate; Hydrogen Ion; LysoPA(14:0/0:0); NAD; NADH; Oleoyl-CoA; PA(14:0/18:1(9Z)); PG(16:0/16:0); PGP(14:0/18:1(9Z)); Phosphate; Pyrophosphate; Tetradecanoyl-CoA ; Water

References:
PMID 16678169, PMID 21173190, PMID 22409430, PMID 18238778, PMID 16460752, PMID 24549054, PMID 7772607, PMID 14702039, PMID 17974005